A KEGG organism pathway
Organism: Pseudoalteromonas sp. SM9913 (Prokaryotes > Bacteria > other Gammaproteobacteria > Pseudoalteromonas)
Derived from the reference map by orthology, which does not show that the pathway is active here.

[Reaction sequence 1]
Step 1: Acetyl-[acyl-carrier protein] + Malonyl-[acyl-carrier protein] => Acetoacetyl-[acp]. Acetyl-[acyl-carrier protein] + Malonyl-[acyl-carrier protein] <=> Acetoacetyl-[acp] + CO2 + Acyl-carrier protein (R04355, EC 2.3.1.179, 2.3.1.41). Catalysed by 3-oxoacyl-[acyl-carrier-protein] synthase I: fabB (PSM_A2145); 3-oxoacyl-[acyl-carrier-protein] synthase II: fabF (PSM_A1253).
Step 2: Acetoacetyl-[acp] => (3R)-3-Hydroxybutanoyl-[acyl-carrier protein]. (3R)-3-Hydroxybutanoyl-[acyl-carrier protein] + NADP+ <=> Acetoacetyl-[acp] + NADPH + H+ (R04533, EC 1.1.1.100). Catalysed by 3-oxoacyl-[acyl-carrier protein] reductase: PSM_A0446, fabG (PSM_A1251), fabG (PSM_A1505).
Step 3: (3R)-3-Hydroxybutanoyl-[acyl-carrier protein] => But-2-enoyl-[acyl-carrier protein]. (3R)-3-Hydroxybutanoyl-[acyl-carrier protein] <=> But-2-enoyl-[acyl-carrier protein] + H2O (R04428, EC 4.2.1.59). Catalysed by 3-hydroxyacyl-[acyl-carrier protein] dehydratase / trans-2-decenoyl-[acyl-carrier protein] isomerase: fabA (PSM_A1522); 3-hydroxyacyl-[acyl-carrier-protein] dehydratase: fabZ (PSM_A2088).
Step 4: But-2-enoyl-[acyl-carrier protein] => Butyryl-[acp]. Butyryl-[acp] + NAD+ <=> But-2-enoyl-[acyl-carrier protein] + NADH + H+ (R04429, EC 1.3.1.9). Catalysed by enoyl-[acyl-carrier protein] reductase / trans-2-enoyl-CoA reductase (NAD+): PSM_A0844.
Step 5: Butyryl-[acp] + Malonyl-[acyl-carrier protein] => 3-Oxohexanoyl-[acp]. Butyryl-[acp] + Malonyl-[acyl-carrier protein] <=> 3-Oxohexanoyl-[acp] + CO2 + Acyl-carrier protein (R04952, EC 2.3.1.179, 2.3.1.41). Catalysed by 3-oxoacyl-[acyl-carrier-protein] synthase I: fabB; 3-oxoacyl-[acyl-carrier-protein] synthase II: fabF.
Step 6: 3-Oxohexanoyl-[acp] => (3R)-3-Hydroxyhexanoyl-[acyl-carrier protein]. (3R)-3-Hydroxyhexanoyl-[acyl-carrier protein] + NADP+ <=> 3-Oxohexanoyl-[acp] + NADPH + H+ (R04953, EC 1.1.1.100). Catalysed by 3-oxoacyl-[acyl-carrier protein] reductase: PSM_A0446, fabG.
Step 7: (3R)-3-Hydroxyhexanoyl-[acyl-carrier protein] => trans-Hex-2-enoyl-[acp]. (3R)-3-Hydroxyhexanoyl-[acyl-carrier protein] <=> trans-Hex-2-enoyl-[acp] + H2O (R04954, EC 4.2.1.59). Catalysed by 3-hydroxyacyl-[acyl-carrier protein] dehydratase / trans-2-decenoyl-[acyl-carrier protein] isomerase: fabA; 3-hydroxyacyl-[acyl-carrier-protein] dehydratase: fabZ.
Step 8: trans-Hex-2-enoyl-[acp] => Hexanoyl-[acp]. Hexanoyl-[acp] + NAD+ <=> trans-Hex-2-enoyl-[acp] + NADH + H+ (R04955, EC 1.3.1.9). Catalysed by enoyl-[acyl-carrier protein] reductase / trans-2-enoyl-CoA reductase (NAD+): PSM_A0844.
Step 9: Hexanoyl-[acp] + Malonyl-[acyl-carrier protein] => 3-Oxooctanoyl-[acp]. Hexanoyl-[acp] + Malonyl-[acyl-carrier protein] <=> 3-Oxooctanoyl-[acp] + CO2 + Acyl-carrier protein (R04957, EC 2.3.1.179, 2.3.1.41). Catalysed by 3-oxoacyl-[acyl-carrier-protein] synthase I: fabB; 3-oxoacyl-[acyl-carrier-protein] synthase II: fabF.
Step 10: 3-Oxooctanoyl-[acp] => (3R)-3-Hydroxyoctanoyl-[acyl-carrier protein]. (3R)-3-Hydroxyoctanoyl-[acyl-carrier protein] + NADP+ <=> 3-Oxooctanoyl-[acp] + NADPH + H+ (R04536, EC 1.1.1.100). Catalysed by 3-oxoacyl-[acyl-carrier protein] reductase: PSM_A0446, fabG.
Step 11: (3R)-3-Hydroxyoctanoyl-[acyl-carrier protein] => trans-Oct-2-enoyl-[acp]. (3R)-3-Hydroxyoctanoyl-[acyl-carrier protein] <=> trans-Oct-2-enoyl-[acp] + H2O (R04537, EC 4.2.1.59). Catalysed by 3-hydroxyacyl-[acyl-carrier protein] dehydratase / trans-2-decenoyl-[acyl-carrier protein] isomerase: fabA; 3-hydroxyacyl-[acyl-carrier-protein] dehydratase: fabZ.
Step 12: trans-Oct-2-enoyl-[acp] => Octanoyl-[acp]. Octanoyl-[acp] + NAD+ <=> trans-Oct-2-enoyl-[acp] + NADH + H+ (R04958, EC 1.3.1.9). Catalysed by enoyl-[acyl-carrier protein] reductase / trans-2-enoyl-CoA reductase (NAD+): PSM_A0844.
Step 13: Octanoyl-[acp] + Malonyl-[acyl-carrier protein] => 3-Oxodecanoyl-[acp]. Octanoyl-[acp] + Malonyl-[acyl-carrier protein] <=> 3-Oxodecanoyl-[acp] + CO2 + Acyl-carrier protein (R04960, EC 2.3.1.179, 2.3.1.41). Catalysed by 3-oxoacyl-[acyl-carrier-protein] synthase I: fabB; 3-oxoacyl-[acyl-carrier-protein] synthase II: fabF.
Step 14: 3-Oxodecanoyl-[acp] => (3R)-3-Hydroxydecanoyl-[acyl-carrier protein]. (3R)-3-Hydroxydecanoyl-[acyl-carrier protein] + NADP+ <=> 3-Oxodecanoyl-[acp] + NADPH (R04534, EC 1.1.1.100). Catalysed by 3-oxoacyl-[acyl-carrier protein] reductase: PSM_A0446, fabG.
Step 15: (3R)-3-Hydroxydecanoyl-[acyl-carrier protein] => trans-Dec-2-enoyl-[acp]. (3R)-3-Hydroxydecanoyl-[acyl-carrier protein] <=> trans-Dec-2-enoyl-[acp] + H2O (R04535, EC 4.2.1.59). Catalysed by 3-hydroxyacyl-[acyl-carrier protein] dehydratase / trans-2-decenoyl-[acyl-carrier protein] isomerase: fabA; 3-hydroxyacyl-[acyl-carrier-protein] dehydratase: fabZ.
Step 16: trans-Dec-2-enoyl-[acp] => Decanoyl-[acp]. Decanoyl-[acp] + NAD+ <=> trans-Dec-2-enoyl-[acp] + NADH + H+ (R04961, EC 1.3.1.9). Catalysed by enoyl-[acyl-carrier protein] reductase / trans-2-enoyl-CoA reductase (NAD+): PSM_A0844.
Step 17: Decanoyl-[acp] + Malonyl-[acyl-carrier protein] => 3-Oxododecanoyl-[acp]. Decanoyl-[acp] + Malonyl-[acyl-carrier protein] <=> 3-Oxododecanoyl-[acp] + CO2 + Acyl-carrier protein (R04963, EC 2.3.1.179, 2.3.1.41). Catalysed by 3-oxoacyl-[acyl-carrier-protein] synthase I: fabB; 3-oxoacyl-[acyl-carrier-protein] synthase II: fabF.
Step 18: 3-Oxododecanoyl-[acp] => (3R)-3-Hydroxydodecanoyl-[acyl-carrier protein]. (3R)-3-Hydroxydodecanoyl-[acyl-carrier protein] + NADP+ <=> 3-Oxododecanoyl-[acp] + NADPH + H+ (R04964, EC 1.1.1.100). Catalysed by 3-oxoacyl-[acyl-carrier protein] reductase: PSM_A0446, fabG.
Step 19: (3R)-3-Hydroxydodecanoyl-[acyl-carrier protein] => trans-Dodec-2-enoyl-[acp]. (3R)-3-Hydroxydodecanoyl-[acyl-carrier protein] <=> trans-Dodec-2-enoyl-[acp] + H2O (R04965, EC 4.2.1.59). Catalysed by 3-hydroxyacyl-[acyl-carrier protein] dehydratase / trans-2-decenoyl-[acyl-carrier protein] isomerase: fabA; 3-hydroxyacyl-[acyl-carrier-protein] dehydratase: fabZ.
Step 20: trans-Dodec-2-enoyl-[acp] => Dodecanoyl-[acyl-carrier protein]. Dodecanoyl-[acyl-carrier protein] + NAD+ <=> trans-Dodec-2-enoyl-[acp] + NADH + H+ (R04724, EC 1.3.1.9). Catalysed by enoyl-[acyl-carrier protein] reductase / trans-2-enoyl-CoA reductase (NAD+): PSM_A0844.
Step 21: Dodecanoyl-[acyl-carrier protein] + Malonyl-[acyl-carrier protein] => 3-Oxotetradecanoyl-[acp]. Dodecanoyl-[acyl-carrier protein] + Malonyl-[acyl-carrier protein] <=> 3-Oxotetradecanoyl-[acp] + CO2 + Acyl-carrier protein (R04726, EC 2.3.1.179, 2.3.1.41). Catalysed by 3-oxoacyl-[acyl-carrier-protein] synthase I: fabB; 3-oxoacyl-[acyl-carrier-protein] synthase II: fabF.
Step 22: 3-Oxotetradecanoyl-[acp] => (3R)-3-Hydroxytetradecanoyl-[acyl-carrier protein]. (3R)-3-Hydroxytetradecanoyl-[acyl-carrier protein] + NADP+ <=> 3-Oxotetradecanoyl-[acp] + NADPH + H+ (R04566, EC 1.1.1.100). Catalysed by 3-oxoacyl-[acyl-carrier protein] reductase: PSM_A0446, fabG.
Step 23: (3R)-3-Hydroxytetradecanoyl-[acyl-carrier protein] => trans-Tetradec-2-enoyl-[acp]. (3R)-3-Hydroxytetradecanoyl-[acyl-carrier protein] <=> trans-Tetradec-2-enoyl-[acp] + H2O (R04568, EC 4.2.1.59). Catalysed by 3-hydroxyacyl-[acyl-carrier protein] dehydratase / trans-2-decenoyl-[acyl-carrier protein] isomerase: fabA; 3-hydroxyacyl-[acyl-carrier-protein] dehydratase: fabZ.
Step 24: trans-Tetradec-2-enoyl-[acp] => Tetradecanoyl-[acp]. Tetradecanoyl-[acp] + NAD+ <=> trans-Tetradec-2-enoyl-[acp] + NADH + H+ (R04966, EC 1.3.1.9). Catalysed by enoyl-[acyl-carrier protein] reductase / trans-2-enoyl-CoA reductase (NAD+): PSM_A0844.
Step 25: Tetradecanoyl-[acp] + Malonyl-[acyl-carrier protein] => 3-Oxohexadecanoyl-[acp]. Tetradecanoyl-[acp] + Malonyl-[acyl-carrier protein] <=> 3-Oxohexadecanoyl-[acp] + CO2 + Acyl-carrier protein (R04968, EC 2.3.1.179, 2.3.1.41). Catalysed by 3-oxoacyl-[acyl-carrier-protein] synthase I: fabB; 3-oxoacyl-[acyl-carrier-protein] synthase II: fabF.
Step 26: 3-Oxohexadecanoyl-[acp] => (3R)-3-Hydroxypalmitoyl-[acyl-carrier protein]. (3R)-3-Hydroxypalmitoyl-[acyl-carrier protein] + NADP+ <=> 3-Oxohexadecanoyl-[acp] + NADPH + H+ (R04543, EC 1.1.1.100). Catalysed by 3-oxoacyl-[acyl-carrier protein] reductase: PSM_A0446, fabG.
Step 27: (3R)-3-Hydroxypalmitoyl-[acyl-carrier protein] => trans-Hexadec-2-enoyl-[acp]. (3R)-3-Hydroxypalmitoyl-[acyl-carrier protein] <=> trans-Hexadec-2-enoyl-[acp] + H2O (R04544, EC 4.2.1.59). Catalysed by 3-hydroxyacyl-[acyl-carrier protein] dehydratase / trans-2-decenoyl-[acyl-carrier protein] isomerase: fabA; 3-hydroxyacyl-[acyl-carrier-protein] dehydratase: fabZ.
Step 28: trans-Hexadec-2-enoyl-[acp] => Hexadecanoyl-[acp]. Hexadecanoyl-[acp] + NAD+ <=> trans-Hexadec-2-enoyl-[acp] + NADH + H+ (R04969, EC 1.3.1.9). Catalysed by enoyl-[acyl-carrier protein] reductase / trans-2-enoyl-CoA reductase (NAD+): PSM_A0844.

[Reaction sequence 2 (genes listed for only part of it)]
Step 1: Palmitoyl-CoA => trans-Hexadec-2-enoyl-CoA. Palmitoyl-CoA + FAD <=> trans-Hexadec-2-enoyl-CoA + FADH2 (R01279, EC 1.3.99.-). Catalysed by acyl-CoA dehydrogenase: fadE (PSM_A1101), fadE (PSM_A1129), fadE (PSM_B0445).
Step 2: trans-Hexadec-2-enoyl-CoA <=> (S)-3-Hydroxyhexadecanoyl-CoA. (S)-3-Hydroxyhexadecanoyl-CoA <=> trans-Hexadec-2-enoyl-CoA + H2O (R04738, EC 4.2.1.17). Catalysed by 3-hydroxyacyl-CoA dehydrogenase / enoyl-CoA hydratase / 3-hydroxybutyryl-CoA epimerase: fadJ (PSM_A1037); 3-hydroxyacyl-CoA dehydrogenase / enoyl-CoA hydratase / 3-hydroxybutyryl-CoA epimerase / enoyl-CoA isomerase: fadB (PSM_A0012).
Step 3: (S)-3-Hydroxyhexadecanoyl-CoA <=> 3-Oxopalmitoyl-CoA. (S)-3-Hydroxyhexadecanoyl-CoA + NAD+ <=> 3-Oxopalmitoyl-CoA + NADH + H+ (R04737, EC 1.1.1.35). Catalysed by 3-hydroxyacyl-CoA dehydrogenase / enoyl-CoA hydratase / 3-hydroxybutyryl-CoA epimerase: fadJ; 3-hydroxyacyl-CoA dehydrogenase / enoyl-CoA hydratase / 3-hydroxybutyryl-CoA epimerase / enoyl-CoA isomerase: fadB.
Step 4: 3-Oxopalmitoyl-CoA <=> Tetradecanoyl-CoA + Acetyl-CoA. Tetradecanoyl-CoA + Acetyl-CoA <=> CoA + 3-Oxopalmitoyl-CoA (R03991, EC 2.3.1.16). Catalysed by acetyl-CoA acyltransferase: fadA (PSM_A0011), fadI (PSM_A1036).
Step 5: Tetradecanoyl-CoA => trans-Tetradec-2-enoyl-CoA. Tetradecanoyl-CoA + FAD <=> trans-Tetradec-2-enoyl-CoA + FADH2 (R03990, EC 1.3.99.-). Catalysed by acyl-CoA dehydrogenase: fadE.
Step 6: trans-Tetradec-2-enoyl-CoA <=> (S)-3-Hydroxytetradecanoyl-CoA. (S)-3-Hydroxytetradecanoyl-CoA <=> trans-Tetradec-2-enoyl-CoA + H2O (R04740, EC 4.2.1.17). Catalysed by 3-hydroxyacyl-CoA dehydrogenase / enoyl-CoA hydratase / 3-hydroxybutyryl-CoA epimerase: fadJ; 3-hydroxyacyl-CoA dehydrogenase / enoyl-CoA hydratase / 3-hydroxybutyryl-CoA epimerase / enoyl-CoA isomerase: fadB.
Step 7: (S)-3-Hydroxytetradecanoyl-CoA <=> 3-Oxotetradecanoyl-CoA. (S)-3-Hydroxytetradecanoyl-CoA + NAD+ <=> 3-Oxotetradecanoyl-CoA + NADH (R04739, EC 1.1.1.35). Catalysed by 3-hydroxyacyl-CoA dehydrogenase / enoyl-CoA hydratase / 3-hydroxybutyryl-CoA epimerase: fadJ; 3-hydroxyacyl-CoA dehydrogenase / enoyl-CoA hydratase / 3-hydroxybutyryl-CoA epimerase / enoyl-CoA isomerase: fadB.
Step 8: 3-Oxotetradecanoyl-CoA <=> Lauroyl-CoA + Acetyl-CoA. Lauroyl-CoA + Acetyl-CoA <=> CoA + 3-Oxotetradecanoyl-CoA (R03858, EC 2.3.1.16). Catalysed by acetyl-CoA acyltransferase: fadA, fadI.
Step 9: Lauroyl-CoA => 2-trans-Dodecenoyl-CoA. Lauroyl-CoA + FAD <=> 2-trans-Dodecenoyl-CoA + FADH2 (R03857, EC 1.3.99.-). Catalysed by acyl-CoA dehydrogenase: fadE.
Step 10: 2-trans-Dodecenoyl-CoA <=> (S)-3-Hydroxydodecanoyl-CoA. (S)-3-Hydroxydodecanoyl-CoA <=> 2-trans-Dodecenoyl-CoA + H2O (R04170, EC 4.2.1.17). Catalysed by 3-hydroxyacyl-CoA dehydrogenase / enoyl-CoA hydratase / 3-hydroxybutyryl-CoA epimerase: fadJ; 3-hydroxyacyl-CoA dehydrogenase / enoyl-CoA hydratase / 3-hydroxybutyryl-CoA epimerase / enoyl-CoA isomerase: fadB.
Step 11: (S)-3-Hydroxydodecanoyl-CoA <=> 3-Oxododecanoyl-CoA. (S)-3-Hydroxydodecanoyl-CoA + NAD+ <=> 3-Oxododecanoyl-CoA + NADH + H+ (R04741, EC 1.1.1.35). Catalysed by 3-hydroxyacyl-CoA dehydrogenase / enoyl-CoA hydratase / 3-hydroxybutyryl-CoA epimerase: fadJ; 3-hydroxyacyl-CoA dehydrogenase / enoyl-CoA hydratase / 3-hydroxybutyryl-CoA epimerase / enoyl-CoA isomerase: fadB.
Step 12: 3-Oxododecanoyl-CoA <=> Decanoyl-CoA + Acetyl-CoA. Decanoyl-CoA + Acetyl-CoA <=> CoA + 3-Oxododecanoyl-CoA (R04742, EC 2.3.1.16). Catalysed by acetyl-CoA acyltransferase: fadA, fadI.
Step 13: Decanoyl-CoA => trans-Dec-2-enoyl-CoA. Decanoyl-CoA + FAD <=> trans-Dec-2-enoyl-CoA + FADH2 (R04754, EC 1.3.99.-). Catalysed by acyl-CoA dehydrogenase: fadE.
Step 14: trans-Dec-2-enoyl-CoA <=> (S)-Hydroxydecanoyl-CoA. (S)-Hydroxydecanoyl-CoA <=> trans-Dec-2-enoyl-CoA + H2O (R04744, EC 4.2.1.17). Catalysed by 3-hydroxyacyl-CoA dehydrogenase / enoyl-CoA hydratase / 3-hydroxybutyryl-CoA epimerase: fadJ; 3-hydroxyacyl-CoA dehydrogenase / enoyl-CoA hydratase / 3-hydroxybutyryl-CoA epimerase / enoyl-CoA isomerase: fadB.
Step 15: (S)-Hydroxydecanoyl-CoA <=> 3-Oxodecanoyl-CoA. Reaction R04743. No gene is listed for this step.
Step 16: 3-Oxodecanoyl-CoA <=> Octanoyl-CoA + Acetyl-CoA. Octanoyl-CoA + Acetyl-CoA <=> CoA + 3-Oxodecanoyl-CoA (R03778, EC 2.3.1.16). Catalysed by acetyl-CoA acyltransferase: fadA, fadI.
Step 17: Octanoyl-CoA => trans-Oct-2-enoyl-CoA. Octanoyl-CoA + FAD <=> trans-Oct-2-enoyl-CoA + FADH2 (R03777, EC 1.3.99.-). Catalysed by acyl-CoA dehydrogenase: fadE.
Step 18: trans-Oct-2-enoyl-CoA <=> (S)-3-Hydroxyoctanoyl-CoA. (S)-3-Hydroxyoctanoyl-CoA <=> trans-Oct-2-enoyl-CoA + H2O (R04746, EC 4.2.1.17). Catalysed by 3-hydroxyacyl-CoA dehydrogenase / enoyl-CoA hydratase / 3-hydroxybutyryl-CoA epimerase: fadJ; 3-hydroxyacyl-CoA dehydrogenase / enoyl-CoA hydratase / 3-hydroxybutyryl-CoA epimerase / enoyl-CoA isomerase: fadB.
Step 19: (S)-3-Hydroxyoctanoyl-CoA <=> 3-Oxooctanoyl-CoA. (S)-3-Hydroxyoctanoyl-CoA + NAD+ <=> 3-Oxooctanoyl-CoA + NADH + H+ (R04745, EC 1.1.1.35). Catalysed by 3-hydroxyacyl-CoA dehydrogenase / enoyl-CoA hydratase / 3-hydroxybutyryl-CoA epimerase: fadJ; 3-hydroxyacyl-CoA dehydrogenase / enoyl-CoA hydratase / 3-hydroxybutyryl-CoA epimerase / enoyl-CoA isomerase: fadB.
Step 20: 3-Oxooctanoyl-CoA <=> Hexanoyl-CoA + Acetyl-CoA. Hexanoyl-CoA + Acetyl-CoA <=> CoA + 3-Oxooctanoyl-CoA (R04747, EC 2.3.1.16). Catalysed by acetyl-CoA acyltransferase: fadA, fadI.
Step 21: Hexanoyl-CoA => trans-Hex-2-enoyl-CoA. Hexanoyl-CoA + FAD <=> trans-Hex-2-enoyl-CoA + FADH2 (R04751, EC 1.3.99.-). Catalysed by acyl-CoA dehydrogenase: fadE.
Step 22: trans-Hex-2-enoyl-CoA <=> (S)-Hydroxyhexanoyl-CoA. (S)-Hydroxyhexanoyl-CoA <=> trans-Hex-2-enoyl-CoA + H2O (R04749, EC 4.2.1.17). Catalysed by 3-hydroxyacyl-CoA dehydrogenase / enoyl-CoA hydratase / 3-hydroxybutyryl-CoA epimerase: fadJ; 3-hydroxyacyl-CoA dehydrogenase / enoyl-CoA hydratase / 3-hydroxybutyryl-CoA epimerase / enoyl-CoA isomerase: fadB.
Step 23: (S)-Hydroxyhexanoyl-CoA <=> 3-Oxohexanoyl-CoA. (S)-Hydroxyhexanoyl-CoA + NAD+ <=> 3-Oxohexanoyl-CoA + NADH + H+ (R04748, EC 1.1.1.35). Catalysed by 3-hydroxyacyl-CoA dehydrogenase / enoyl-CoA hydratase / 3-hydroxybutyryl-CoA epimerase: fadJ; 3-hydroxyacyl-CoA dehydrogenase / enoyl-CoA hydratase / 3-hydroxybutyryl-CoA epimerase / enoyl-CoA isomerase: fadB.
Step 24: 3-Oxohexanoyl-CoA <=> Butanoyl-CoA + Acetyl-CoA. Acetyl-CoA + Butanoyl-CoA <=> CoA + 3-Oxohexanoyl-CoA (R01177, EC 2.3.1.16, 2.3.1.9). Catalysed by acetyl-CoA C-acetyltransferase: PSM_A1499, PSM_A1564; acetyl-CoA acyltransferase: fadA, fadI.
Step 25: Butanoyl-CoA <=> Crotonoyl-CoA. Butanoyl-CoA + FAD <=> FADH2 + Crotonoyl-CoA (R01175, EC 1.3.99.-). Catalysed by acyl-CoA dehydrogenase: fadE.
Step 26: Crotonoyl-CoA <=> (S)-3-Hydroxybutanoyl-CoA. (S)-3-Hydroxybutanoyl-CoA <=> Crotonoyl-CoA + H2O (R03026, EC 4.2.1.17). Catalysed by 3-hydroxyacyl-CoA dehydrogenase / enoyl-CoA hydratase / 3-hydroxybutyryl-CoA epimerase: fadJ; 3-hydroxyacyl-CoA dehydrogenase / enoyl-CoA hydratase / 3-hydroxybutyryl-CoA epimerase / enoyl-CoA isomerase: fadB.
Step 27: (S)-3-Hydroxybutanoyl-CoA <=> Acetoacetyl-CoA. (S)-3-Hydroxybutanoyl-CoA + NAD+ <=> Acetoacetyl-CoA + NADH + H+ (R01975, EC 1.1.1.35). Catalysed by 3-hydroxyacyl-CoA dehydrogenase / enoyl-CoA hydratase / 3-hydroxybutyryl-CoA epimerase: fadJ; 3-hydroxyacyl-CoA dehydrogenase / enoyl-CoA hydratase / 3-hydroxybutyryl-CoA epimerase / enoyl-CoA isomerase: fadB.
Step 28: Acetoacetyl-CoA <=> Acetyl-CoA. 2 Acetyl-CoA <=> CoA + Acetoacetyl-CoA (R00238, EC 2.3.1.16, 2.3.1.9). Catalysed by acetyl-CoA C-acetyltransferase: PSM_A1499, PSM_A1564; acetyl-CoA acyltransferase: fadA, fadI.

[Reaction sequence 3 (genes listed for only part of it)]
Step 1: Acetyl-CoA => Malonyl-CoA. ATP + Acetyl-CoA + HCO3- <=> ADP + Orthophosphate + Malonyl-CoA (R00742, EC 6.4.1.2). Catalysed by acetyl-CoA carboxylase, biotin carboxylase subunit: accC (PSM_A2825); acetyl-CoA carboxylase carboxyl transferase subunit alpha: accA (PSM_A2077); acetyl-CoA carboxylase carboxyl transferase subunit beta: accD (PSM_A2140); acetyl-CoA carboxylase biotin carboxyl carrier protein: accB (PSM_A2826).
Step 2: Malonyl-CoA => Malonyl-[acyl-carrier protein]. Malonyl-CoA + Acyl-carrier protein <=> CoA + Malonyl-[acyl-carrier protein] (R01626, EC 2.3.1.39). Catalysed by [acyl-carrier-protein] S-malonyltransferase: fabD (PSM_A1250).
Step 3: From the substrate of step 1: Acetyl-CoA => Acetyl-[acyl-carrier protein]. Reaction R01624. No gene is listed for this step.
Step 4: Acetyl-[acyl-carrier protein] + Malonyl-[acyl-carrier protein] => Acetoacetyl-[acp]. Reaction R04355 (fabB, fabF), as in step 1 of reaction sequence 1.
- Alternative to steps 3-4: Acetyl-CoA + Malonyl-[acyl-carrier protein] => Acetoacetyl-[acp]. Acetyl-CoA + Malonyl-[acyl-carrier protein] <=> Acetoacetyl-[acp] + CoA + CO2 (R10707, EC 2.3.1.180). Catalysed by 3-oxoacyl-[acyl-carrier-protein] synthase III: fabH (PSM_B0375); acetoacetyl-[acyl-carrier protein] synthase: PSM_A1416.

[Further reactions]
- Hexadecanoic acid => Palmitoyl-CoA. ATP + Hexadecanoic acid + CoA <=> AMP + Palmitoyl-CoA + Diphosphate (R01280, EC 6.2.1.3). Catalysed by long-chain-fatty-acid---CoA ligase: fadD (PSM_B0583).
- Hexadecanoyl-[acp] => 3-Oxostearoyl-[acp]. Hexadecanoyl-[acp] + Malonyl-[acyl-carrier protein] <=> 3-Oxostearoyl-[acp] + Acyl-carrier protein + CO2 (R07762, EC 2.3.1.179, 2.3.1.41). Catalysed by 3-oxoacyl-[acyl-carrier-protein] synthase I: fabB; 3-oxoacyl-[acyl-carrier-protein] synthase II: fabF.
- 3-Oxostearoyl-[acp] => (3R)-3-Hydroxyoctadecanoyl-[acyl-carrier protein]. 3-Oxostearoyl-[acp] + NADPH + H+ <=> (3R)-3-Hydroxyoctadecanoyl-[acyl-carrier protein] + NADP+ (R07763, EC 1.1.1.100). Catalysed by 3-oxoacyl-[acyl-carrier protein] reductase: PSM_A0446, fabG.
- (3R)-3-Hydroxyoctadecanoyl-[acyl-carrier protein] => (2E)-Octadecenoyl-[acp]. (3R)-3-Hydroxyoctadecanoyl-[acyl-carrier protein] <=> (2E)-Octadecenoyl-[acp] + H2O (R07764, EC 2.3.1.-, 4.2.1.-). Catalysed by 3-hydroxyacyl-[acyl-carrier-protein] dehydratase: fabZ.
- Links Stearoyl-CoA and Oleoyl-CoA. Stearoyl-CoA + 2 Ferrocytochrome b5 + Oxygen + 2 H+ <=> Oleoyl-CoA + 2 Ferricytochrome b5 + 2 H2O (R02222, EC 1.14.19.1). Catalysed by stearoyl-CoA desaturase (Delta-9 desaturase): PSM_A2989.
- Links Stearoyl-CoA and Oleoyl-CoA. Stearoyl-CoA + NADPH + H+ + Oxygen <=> Oleoyl-CoA + NADP+ + 2 H2O (R12048, EC 1.14.19.-). Catalysed by NADPH-dependent stearoyl-CoA 9-desaturase: PSM_A1731; stearoyl-CoA 9-desaturase NADPH oxidoreductase: PSM_A1732.

Name of this pathway: Fatty acid metabolism - Pseudoalteromonas sp. SM9913
KEGG pathway psm01212
Class: Pathway map

[Modules complete in this genome]
- beta-Oxidation, acyl-CoA synthesis (M00086)
- Fatty acid biosynthesis, initiation (M00082)
- Fatty acid biosynthesis, elongation (M00083)
- beta-Oxidation (M00087)
